Transport, extracellular in Homo sapiens (part 9 of 21)
Subsystem of Recon3D (draeger-lab/ModelPolisher), a genome-scale metabolic model of Homo sapiens. It holds 2652 reactions and 291 genes.

983. L-Serine/L-Threonine Na-Dependent Exchange (Thr-L In)
   Sodium [extracellular space] + L-Serine [cytosol] + L-Threonine [extracellular space] → Sodium [cytosol] + L-Serine [extracellular space] + L-Threonine [cytosol]
   Genes: SLC1A4 or SLC1A5
   Evidence: PMID 14530974
   Note: SAB  see Kanai and Hediger 2004 (2003), PMID 14530974

984. L-Serine via Sodium Symport
   Sodium [extracellular space] + L-Serine [extracellular space] → Sodium [cytosol] + L-Serine [cytosol]
   Genes: SLC38A1 or SLC6A14 or SLC38A2 or SLC38A4 or (SLC6A19 and CLTRN) or (SLC6A19 and ACE2)
   Evidence: PMID 10747860, 10891391, 10930503, 11325958, 11342143, 11414754

985. L-Cystine/Glycine Exchanger (Cystine In)
   L-Serine [cytosol] + L-Cystine [extracellular space] → L-Serine [extracellular space] + L-Cystine [cytosol]
   Genes: SLC3A1 and SLC7A9
   Evidence: PMID 14770310
   Note: SAB  see PMID 14770310

986. L-Serine/L-Threonine Na-Dependent Exchange (Ser-L In)
   Sodium [extracellular space] + L-Serine [extracellular space] + L-Threonine [cytosol] → Sodium [cytosol] + L-Serine [cytosol] + L-Threonine [extracellular space]
   Genes: SLC1A4 or SLC1A5
   Evidence: PMID 14530974
   Note: SAB  see Kanai and Hediger 2004 (2003), PMID 14530974

987. Serine Transport (Na, H Coupled)
   H+ [cytosol] + 2 Sodium [extracellular space] + L-Serine [extracellular space] ⇌ H+ [extracellular space] + 2 Sodium [cytosol] + L-Serine [cytosol]
   Genes: SLC38A5
   Evidence: PMID 12845534
   Note: SAB based on PMID 12845534

988. Amino Acid-Polyamine-Organocation (Apc) Tcdb:2.A.3.8.1
   L-Serine [extracellular space] + L-Tryptophan [cytosol] ⇌ L-Serine [cytosol] + L-Tryptophan [extracellular space]
   Genes: SLC7A5
   Evidence: PMID 14770309, 14770310

989. Amino Acid-Polyamine-Organocation (Apc) Tcdb:2.A.3.8.1
   L-Serine [extracellular space] + L-Tyrosine [cytosol] ⇌ L-Serine [cytosol] + L-Tyrosine [extracellular space]
   Genes: SLC7A5
   Evidence: PMID 14770309, 14770310

990. Amino Acid-Polyamine-Organocation (Apc) Tcdb:2.A.3.8.1
   L-Serine [extracellular space] + L-Valine [cytosol] ⇌ L-Serine [cytosol] + L-Valine [extracellular space]
   Genes: SLC7A5
   Evidence: PMID 14770309, 14770310

991. Amino Acid-Polyamine-Organocation (Apc) Tcdb:2.A.3.8.1
   L-Serine [extracellular space] + L-Threonine [cytosol] ⇌ L-Serine [cytosol] + L-Threonine [extracellular space]
   Genes: SLC7A5
   Evidence: PMID 14770309, 14770310

992. Y+Lat2 Utilized Transport
   Sodium [extracellular space] + L-Serine [cytosol] + L-Tryptophan [extracellular space] → Sodium [cytosol] + L-Serine [extracellular space] + L-Tryptophan [cytosol]
   Genes: SLC7A6
   Evidence: PMID 14770309, 14770310

993. Y+Lat2 Utilized Transport
   Sodium [extracellular space] + L-Serine [extracellular space] + L-Tryptophan [cytosol] → Sodium [cytosol] + L-Serine [cytosol] + L-Tryptophan [extracellular space]
   Genes: SLC7A6
   Evidence: PMID 14770309, 14770310

994. Y+Lat2 Utilized Transport
   Sodium [extracellular space] + L-Serine [cytosol] + L-Phenylalanine [extracellular space] → Sodium [cytosol] + L-Serine [extracellular space] + L-Phenylalanine [cytosol]
   Genes: SLC7A6
   Evidence: PMID 14770309, 14770310

995. Amino Acid-Polyamine-Organocation (Apc) Tcdb:2.A.3.8.1
   L-Phenylalanine [cytosol] + L-Tryptophan [extracellular space] ⇌ L-Tryptophan [cytosol] + L-Phenylalanine [extracellular space]
   Genes: SLC7A5
   Evidence: PMID 14770309, 14770310

996. Amino Acid-Polyamine-Organocation (Apc) Tcdb:2.A.3.8.1
   L-Tyrosine [cytosol] + L-Phenylalanine [extracellular space] ⇌ L-Phenylalanine [cytosol] + L-Tyrosine [extracellular space]
   Genes: SLC7A5
   Evidence: PMID 14770309, 14770310

997. Amino Acid-Polyamine-Organocation (Apc) Tcdb:2.A.3.8.1
   L-Phenylalanine [extracellular space] + L-Proline [cytosol] ⇌ L-Phenylalanine [cytosol] + L-Proline [extracellular space]
   Genes: SLC7A5
   Evidence: PMID 14770309, 14770310

998. Amino Acid-Polyamine-Organocation (Apc) Tcdb:2.A.3.8.1
   L-Phenylalanine [extracellular space] + L-Valine [cytosol] ⇌ L-Phenylalanine [cytosol] + L-Valine [extracellular space]
   Genes: SLC7A5
   Evidence: PMID 14770309, 14770310

999. Amino Acid-Polyamine-Organocation (Apc) Tcdb:2.A.3.8.1
   L-Threonine [cytosol] + L-Phenylalanine [extracellular space] ⇌ L-Threonine [extracellular space] + L-Phenylalanine [cytosol]
   Genes: SLC7A5
   Evidence: PMID 14770309, 14770310

1000. Y+Lat2 Utilized Transport
   Sodium [extracellular space] + L-Serine [extracellular space] + L-Phenylalanine [cytosol] → Sodium [cytosol] + L-Serine [cytosol] + L-Phenylalanine [extracellular space]
   Genes: SLC7A6
   Evidence: PMID 14770309, 14770310

1001. Y+Lat2 Utilized Transport
   Sodium [extracellular space] + L-Tryptophan [cytosol] + L-Phenylalanine [extracellular space] → Sodium [cytosol] + L-Phenylalanine [cytosol] + L-Tryptophan [extracellular space]
   Genes: SLC7A6
   Evidence: PMID 14770309, 14770310

1002. Y+Lat2 Utilized Transport
   Sodium [extracellular space] + L-Phenylalanine [cytosol] + L-Tryptophan [extracellular space] → Sodium [cytosol] + L-Tryptophan [cytosol] + L-Phenylalanine [extracellular space]
   Genes: SLC7A6
   Evidence: PMID 14770309, 14770310

1003. Y+Lat2 Utilized Transport
   Sodium [extracellular space] + L-Tyrosine [cytosol] + L-Phenylalanine [extracellular space] → Sodium [cytosol] + L-Phenylalanine [cytosol] + L-Tyrosine [extracellular space]
   Genes: SLC7A6
   Evidence: PMID 14770309, 14770310

1004. Y+Lat2 Utilized Transport
   Sodium [extracellular space] + L-Phenylalanine [cytosol] + L-Tyrosine [extracellular space] → Sodium [cytosol] + L-Tyrosine [cytosol] + L-Phenylalanine [extracellular space]
   Genes: SLC7A6
   Evidence: PMID 14770309, 14770310

1005. Y+Lat2 Utilized Transport
   Sodium [extracellular space] + L-Phenylalanine [extracellular space] + L-Proline [cytosol] → Sodium [cytosol] + L-Phenylalanine [cytosol] + L-Proline [extracellular space]
   Genes: SLC7A6
   Evidence: PMID 14770309, 14770310

1006. Y+Lat2 Utilized Transport
   Sodium [extracellular space] + L-Phenylalanine [cytosol] + L-Proline [extracellular space] → Sodium [cytosol] + L-Phenylalanine [extracellular space] + L-Proline [cytosol]
   Genes: SLC7A6
   Evidence: PMID 14770309, 14770310

1007. Y+Lat2 Utilized Transport
   Sodium [extracellular space] + L-Phenylalanine [extracellular space] + L-Valine [cytosol] → Sodium [cytosol] + L-Phenylalanine [cytosol] + L-Valine [extracellular space]
   Genes: SLC7A6
   Evidence: PMID 14770309, 14770310

1008. Y+Lat2 Utilized Transport
   Sodium [extracellular space] + L-Phenylalanine [cytosol] + L-Valine [extracellular space] → Sodium [cytosol] + L-Phenylalanine [extracellular space] + L-Valine [cytosol]
   Genes: SLC7A6
   Evidence: PMID 14770309, 14770310

1009. Y+Lat2 Utilized Transport
   Sodium [extracellular space] + L-Threonine [cytosol] + L-Phenylalanine [extracellular space] → Sodium [cytosol] + L-Threonine [extracellular space] + L-Phenylalanine [cytosol]
   Genes: SLC7A6
   Evidence: PMID 14770309, 14770310

1010. Y+Lat2 Utilized Transport
   Sodium [extracellular space] + L-Threonine [extracellular space] + L-Phenylalanine [cytosol] → Sodium [cytosol] + L-Threonine [cytosol] + L-Phenylalanine [extracellular space]
   Genes: SLC7A6
   Evidence: PMID 14770309, 14770310

1011. Y+Lat2 Utilized Transport
   Sodium [extracellular space] + Ornithine [cytosol] + L-Phenylalanine [extracellular space] → Sodium [cytosol] + Ornithine [extracellular space] + L-Phenylalanine [cytosol]
   Genes: SLC7A6
   Evidence: PMID 14770309, 14770310

1012. Ornithine Transport via Diffusion (Extracellular to Cytosol)
   Ornithine [extracellular space] → Ornithine [cytosol]
   Genes: SLC7A2 or SLC7A1 or SLC7A3
   Evidence: PMID 11591158, 11891586, 12049641, 1348489, 14770310, 7534987, 8954799

1013. Y+Lat2 Utilized Transport
   Sodium [extracellular space] + Ornithine [cytosol] + L-Serine [extracellular space] → Sodium [cytosol] + L-Serine [cytosol] + Ornithine [extracellular space]
   Genes: SLC7A6
   Evidence: PMID 14770309, 14770310

1014. Amino Acid-Polyamine-Organocation (Apc) Tcdb:2.A.3.8.15
   L-Serine [cytosol] + Ornithine [extracellular space] → Ornithine [cytosol] + L-Serine [extracellular space]
   Genes: SLC7A9
   Evidence: PMID 14770309, 14770310

1015. Y+Lat2 Utilized Transport
   Sodium [extracellular space] + Ornithine [cytosol] + L-Methionine [extracellular space] → Sodium [cytosol] + L-Methionine [cytosol] + Ornithine [extracellular space]
   Genes: SLC7A6
   Evidence: PMID 14770309, 14770310

1016. Amino Acid-Polyamine-Organocation (Apc) Tcdb:2.A.3.8.15
   L-Tryptophan [cytosol] + Ornithine [extracellular space] → Ornithine [cytosol] + L-Tryptophan [extracellular space]
   Genes: SLC7A9
   Evidence: PMID 14770309, 14770310

1017. Y+Lat2 Utilized Transport
   Sodium [extracellular space] + Ornithine [cytosol] + L-Tryptophan [extracellular space] → Sodium [cytosol] + L-Tryptophan [cytosol] + Ornithine [extracellular space]
   Genes: SLC7A6
   Evidence: PMID 14770309, 14770310

1018. Amino Acid-Polyamine-Organocation (Apc) Tcdb:2.A.3.8.15
   Ornithine [extracellular space] + L-Phenylalanine [cytosol] → Ornithine [cytosol] + L-Phenylalanine [extracellular space]
   Genes: SLC7A9
   Evidence: PMID 14770309, 14770310

1019. Y+Lat2 Utilized Transport
   Sodium [extracellular space] + Ornithine [cytosol] + L-Tyrosine [extracellular space] → Sodium [cytosol] + L-Tyrosine [cytosol] + Ornithine [extracellular space]
   Genes: SLC7A6
   Evidence: PMID 14770309, 14770310

1020. Amino Acid-Polyamine-Organocation (Apc) Tcdb:2.A.3.8.15
   L-Tyrosine [cytosol] + Ornithine [extracellular space] → Ornithine [cytosol] + L-Tyrosine [extracellular space]
   Genes: SLC7A9
   Evidence: PMID 14770309, 14770310

1021. Y+Lat2 Utilized Transport
   Sodium [extracellular space] + Ornithine [cytosol] + L-Proline [extracellular space] → Sodium [cytosol] + Ornithine [extracellular space] + L-Proline [cytosol]
   Genes: SLC7A6
   Evidence: PMID 14770309, 14770310

1022. Amino Acid-Polyamine-Organocation (Apc) Tcdb:2.A.3.8.15
   Ornithine [extracellular space] + L-Proline [cytosol] → Ornithine [cytosol] + L-Proline [extracellular space]
   Genes: SLC7A9
   Evidence: PMID 14770309, 14770310

1023. Y+Lat2 Utilized Transport
   Sodium [extracellular space] + Ornithine [cytosol] + L-Valine [extracellular space] → Sodium [cytosol] + Ornithine [extracellular space] + L-Valine [cytosol]
   Genes: SLC7A6
   Evidence: PMID 14770309, 14770310

1024. Amino Acid-Polyamine-Organocation (Apc) Tcdb:2.A.3.8.15
   Ornithine [extracellular space] + L-Valine [cytosol] → Ornithine [cytosol] + L-Valine [extracellular space]
   Genes: SLC7A9
   Evidence: PMID 14770309, 14770310

1025. Y+Lat2 Utilized Transport
   Sodium [extracellular space] + Ornithine [cytosol] + L-Threonine [extracellular space] → Sodium [cytosol] + L-Threonine [cytosol] + Ornithine [extracellular space]
   Genes: SLC7A6
   Evidence: PMID 14770309, 14770310

1026. Amino Acid-Polyamine-Organocation (Apc) Tcdb:2.A.3.8.15
   L-Threonine [cytosol] + Ornithine [extracellular space] → Ornithine [cytosol] + L-Threonine [extracellular space]
   Genes: SLC7A9
   Evidence: PMID 14770309, 14770310

1027. L-Threonine via Sodium Symport
   Sodium [extracellular space] + L-Threonine [extracellular space] → Sodium [cytosol] + L-Threonine [cytosol]
   Genes: SLC6A14 or SLC38A1 or SLC38A2 or (SLC6A19 and CLTRN) or (SLC6A19 and ACE2)
   Evidence: PMID 10747860, 10891391, 10930503, 11325958

1028. Amino Acid-Polyamine-Organocation (Apc) Tcdb:2.A.3.8.1
   L-Threonine [cytosol] + L-Tryptophan [extracellular space] ⇌ L-Threonine [extracellular space] + L-Tryptophan [cytosol]
   Genes: SLC7A5
   Evidence: PMID 14770309, 14770310

1029. Amino Acid-Polyamine-Organocation (Apc) Tcdb:2.A.3.8.1
   L-Threonine [cytosol] + L-Tyrosine [extracellular space] ⇌ L-Threonine [extracellular space] + L-Tyrosine [cytosol]
   Genes: SLC7A5
   Evidence: PMID 14770309, 14770310

1030. Amino Acid-Polyamine-Organocation (Apc) Tcdb:2.A.3.8.1
   L-Threonine [cytosol] + L-Proline [extracellular space] ⇌ L-Threonine [extracellular space] + L-Proline [cytosol]
   Genes: SLC7A5
   Evidence: PMID 14770309, 14770310

1031. Amino Acid-Polyamine-Organocation (Apc) Tcdb:2.A.3.8.1
   L-Proline [cytosol] + L-Tryptophan [extracellular space] ⇌ L-Tryptophan [cytosol] + L-Proline [extracellular space]
   Genes: SLC7A5
   Evidence: PMID 14770309, 14770310

1032. Amino Acid-Polyamine-Organocation (Apc) Tcdb:2.A.3.8.1
   L-Proline [cytosol] + L-Tyrosine [extracellular space] ⇌ L-Tyrosine [cytosol] + L-Proline [extracellular space]
   Genes: SLC7A5
   Evidence: PMID 14770309, 14770310

1033. Amino Acid-Polyamine-Organocation (Apc) Tcdb:2.A.3.8.1
   L-Proline [extracellular space] + L-Valine [cytosol] ⇌ L-Proline [cytosol] + L-Valine [extracellular space]
   Genes: SLC7A5
   Evidence: PMID 14770309, 14770310

1034. Y+Lat2 Utilized Transport
   Sodium [extracellular space] + L-Serine [extracellular space] + L-Proline [cytosol] → Sodium [cytosol] + L-Serine [cytosol] + L-Proline [extracellular space]
   Genes: SLC7A6
   Evidence: PMID 14770309, 14770310

1035. Y+Lat2 Utilized Transport
   Sodium [extracellular space] + L-Serine [cytosol] + L-Proline [extracellular space] → Sodium [cytosol] + L-Serine [extracellular space] + L-Proline [cytosol]
   Genes: SLC7A6
   Evidence: PMID 14770309, 14770310

1036. Y+Lat2 Utilized Transport
   Sodium [extracellular space] + L-Proline [cytosol] + L-Tryptophan [extracellular space] → Sodium [cytosol] + L-Tryptophan [cytosol] + L-Proline [extracellular space]
   Genes: SLC7A6
   Evidence: PMID 14770309, 14770310

1037. Y+Lat2 Utilized Transport
   Sodium [extracellular space] + L-Tryptophan [cytosol] + L-Proline [extracellular space] → Sodium [cytosol] + L-Proline [cytosol] + L-Tryptophan [extracellular space]
   Genes: SLC7A6
   Evidence: PMID 14770309, 14770310

1038. Y+Lat2 Utilized Transport
   Sodium [extracellular space] + L-Proline [cytosol] + L-Tyrosine [extracellular space] → Sodium [cytosol] + L-Tyrosine [cytosol] + L-Proline [extracellular space]
   Genes: SLC7A6
   Evidence: PMID 14770309, 14770310

1039. Y+Lat2 Utilized Transport
   Sodium [extracellular space] + L-Tyrosine [cytosol] + L-Proline [extracellular space] → Sodium [cytosol] + L-Proline [cytosol] + L-Tyrosine [extracellular space]
   Genes: SLC7A6
   Evidence: PMID 14770309, 14770310

1040. Y+Lat2 Utilized Transport
   Sodium [extracellular space] + L-Proline [cytosol] + L-Valine [extracellular space] → Sodium [cytosol] + L-Proline [extracellular space] + L-Valine [cytosol]
   Genes: SLC7A6
   Evidence: PMID 14770309, 14770310

1041. Y+Lat2 Utilized Transport
   Sodium [extracellular space] + L-Proline [extracellular space] + L-Valine [cytosol] → Sodium [cytosol] + L-Proline [cytosol] + L-Valine [extracellular space]
   Genes: SLC7A6
   Evidence: PMID 14770309, 14770310

1042. Y+Lat2 Utilized Transport
   Sodium [extracellular space] + L-Threonine [extracellular space] + L-Proline [cytosol] → Sodium [cytosol] + L-Threonine [cytosol] + L-Proline [extracellular space]
   Genes: SLC7A6
   Evidence: PMID 14770309, 14770310

1043. Y+Lat2 Utilized Transport
   Sodium [extracellular space] + L-Threonine [cytosol] + L-Proline [extracellular space] → Sodium [cytosol] + L-Threonine [extracellular space] + L-Proline [cytosol]
   Genes: SLC7A6
   Evidence: PMID 14770309, 14770310

1044. Amino Acid-Polyamine-Organocation (Apc) Tcdb:2.A.3.8.15
   L-Lysine [extracellular space] + L-Proline [cytosol] → L-Lysine [cytosol] + L-Proline [extracellular space]
   Genes: SLC7A9
   Evidence: PMID 14770309, 14770310

1045. Y+Lat2 Utilized Transport
   Sodium [extracellular space] + L-Lysine [cytosol] + L-Proline [extracellular space] → Sodium [cytosol] + L-Lysine [extracellular space] + L-Proline [cytosol]
   Genes: SLC7A6
   Evidence: PMID 14770309, 14770310

1046. Amino Acid-Polyamine-Organocation (Apc) Tcdb:2.A.3.8.15
   L-Lysine [extracellular space] + L-Phenylalanine [cytosol] → L-Lysine [cytosol] + L-Phenylalanine [extracellular space]
   Genes: SLC7A9
   Evidence: PMID 14770309, 14770310

1047. Y+Lat2 Utilized Transport
   Sodium [extracellular space] + L-Lysine [cytosol] + L-Valine [extracellular space] → Sodium [cytosol] + L-Lysine [extracellular space] + L-Valine [cytosol]
   Genes: SLC7A6
   Evidence: PMID 14770309, 14770310

1048. Amino Acid-Polyamine-Organocation (Apc) Tcdb:2.A.3.8.15
   L-Lysine [extracellular space] + L-Tyrosine [cytosol] → L-Lysine [cytosol] + L-Tyrosine [extracellular space]
   Genes: SLC7A9
   Evidence: PMID 14770309, 14770310

1049. Y+Lat2 Utilized Transport
   Sodium [extracellular space] + L-Threonine [extracellular space] + L-Lysine [cytosol] → Sodium [cytosol] + L-Threonine [cytosol] + L-Lysine [extracellular space]
   Genes: SLC7A6
   Evidence: PMID 14770309, 14770310

1050. Amino Acid-Polyamine-Organocation (Apc) Tcdb:2.A.3.8.15
   L-Lysine [extracellular space] + L-Valine [cytosol] → L-Lysine [cytosol] + L-Valine [extracellular space]
   Genes: SLC7A9
   Evidence: PMID 14770309, 14770310

1051. L-Valine Transport in via Sodium Symport
   Sodium [extracellular space] + L-Valine [extracellular space] → Sodium [cytosol] + L-Valine [cytosol]
   Genes: SLC6A14 or (SLC6A19 and CLTRN) or (SLC6A19 and ACE2)
   Evidence: PMID 11133652, 12719981

1052. L-Valine Transport via Diffusion (Extracellular to Cytosol)
   L-Valine [extracellular space] ⇌ L-Valine [cytosol]
   Genes: SLC43A1 or SLC43A2
   Evidence: PMID 12930836, 14624363, 15659399

1053. Amino Acid-Polyamine-Organocation (Apc) Tcdb:2.A.3.8.1
   L-Tryptophan [extracellular space] + L-Valine [cytosol] ⇌ L-Tryptophan [cytosol] + L-Valine [extracellular space]
   Genes: SLC7A5
   Evidence: PMID 14770309, 14770310

1054. Amino Acid-Polyamine-Organocation (Apc) Tcdb:2.A.3.8.1
   L-Tyrosine [cytosol] + L-Tryptophan [extracellular space] ⇌ L-Tryptophan [cytosol] + L-Tyrosine [extracellular space]
   Genes: SLC7A5
   Evidence: PMID 14770309, 14770310

1055. Y+Lat2 Utilized Transport
   Sodium [extracellular space] + L-Tryptophan [cytosol] + L-Tyrosine [extracellular space] → Sodium [cytosol] + L-Tyrosine [cytosol] + L-Tryptophan [extracellular space]
   Genes: SLC7A6
   Evidence: PMID 14770309, 14770310

1056. L-Tryptophan Transport in via Sodium Symport
   Sodium [extracellular space] + L-Tryptophan [extracellular space] → Sodium [cytosol] + L-Tryptophan [cytosol]
   Genes: SLC6A14 or (SLC6A19 and CLTRN) or (SLC6A19 and ACE2)
   Evidence: PMID 11133652, 12719981

1057. Y+Lat2 Utilized Transport
   Sodium [extracellular space] + L-Tryptophan [cytosol] + L-Valine [extracellular space] → Sodium [cytosol] + L-Tryptophan [extracellular space] + L-Valine [cytosol]
   Genes: SLC7A6
   Evidence: PMID 14770309, 14770310

1058. Y+Lat2 Utilized Transport
   Sodium [extracellular space] + L-Tyrosine [cytosol] + L-Tryptophan [extracellular space] → Sodium [cytosol] + L-Tryptophan [cytosol] + L-Tyrosine [extracellular space]
   Genes: SLC7A6
   Evidence: PMID 14770309, 14770310

1059. Y+Lat2 Utilized Transport
   Sodium [extracellular space] + L-Threonine [extracellular space] + L-Tryptophan [cytosol] → Sodium [cytosol] + L-Threonine [cytosol] + L-Tryptophan [extracellular space]
   Genes: SLC7A6
   Evidence: PMID 14770309, 14770310

1060. Amino Acid-Polyamine-Organocation (Apc) Tcdb:2.A.3.8.1
   L-Threonine [cytosol] + L-Valine [extracellular space] ⇌ L-Threonine [extracellular space] + L-Valine [cytosol]
   Genes: SLC7A5
   Evidence: PMID 14770309, 14770310

1061. Y+Lat2 Utilized Transport
   Sodium [extracellular space] + L-Threonine [extracellular space] + L-Tyrosine [cytosol] → Sodium [cytosol] + L-Threonine [cytosol] + L-Tyrosine [extracellular space]
   Genes: SLC7A6
   Evidence: PMID 14770309, 14770310

1062. Y+Lat2 Utilized Transport
   Sodium [extracellular space] + L-Threonine [cytosol] + L-Tryptophan [extracellular space] → Sodium [cytosol] + L-Threonine [extracellular space] + L-Tryptophan [cytosol]
   Genes: SLC7A6
   Evidence: PMID 14770309, 14770310

1063. Y+Lat2 Utilized Transport
   Sodium [extracellular space] + L-Threonine [extracellular space] + L-Valine [cytosol] → Sodium [cytosol] + L-Threonine [cytosol] + L-Valine [extracellular space]
   Genes: SLC7A6
   Evidence: PMID 14770309, 14770310

1064. Y+Lat2 Utilized Transport
   Sodium [extracellular space] + L-Threonine [cytosol] + L-Tyrosine [extracellular space] → Sodium [cytosol] + L-Threonine [extracellular space] + L-Tyrosine [cytosol]
   Genes: SLC7A6
   Evidence: PMID 14770309, 14770310

1065. Major Facilitator (Mfs) Tcdb:2.A.1.44.1
   L-Threonine [extracellular space] ⇌ L-Threonine [cytosol]
   Genes: SLC43A1
   Evidence: PMID 10049700, 10574970, 11389679, 11557028, 11564694, 12824232, 12930836, 14574404, 16288981, 911815

1066. Y+Lat2 Utilized Transport
   Sodium [extracellular space] + L-Threonine [cytosol] + L-Valine [extracellular space] → Sodium [cytosol] + L-Threonine [extracellular space] + L-Valine [cytosol]
   Genes: SLC7A6
   Evidence: PMID 14770309, 14770310

1067. Transport of L-Threonine by Atb0 Transporter
   2 Sodium [extracellular space] + L-Threonine [extracellular space] + Chloride [extracellular space] → 2 Sodium [cytosol] + L-Threonine [cytosol] + Chloride [cytosol]
   Genes: SLC6A14
   Evidence: PMID 18195088
   Note: ATB0 is both sodium and chloride coupled, with reaction stoichiometry 2Na+:1cl:1amino acid. The transporter is localted in the intestine, has a broad substrate specificity (both neutral and cationic amino acids), but is not involved in the transport of aspartate, glutamate and proline (PMID:18195088).

1068. Amino Acid-Polyamine-Organocation (Apc) Tcdb:2.A.3.8.15
   L-Threonine [cytosol] + L-Lysine [extracellular space] → L-Threonine [extracellular space] + L-Lysine [cytosol]
   Genes: SLC7A9
   Evidence: PMID 14770309, 14770310

1069. Amino Acid-Polyamine-Organocation (Apc) Tcdb:2.A.3.8.1
   L-Tyrosine [extracellular space] + L-Valine [cytosol] ⇌ L-Tyrosine [cytosol] + L-Valine [extracellular space]
   Genes: SLC7A5
   Evidence: PMID 14770309, 14770310

1070. L-Tyrosine Transport
   L-Tyrosine [extracellular space] ⇌ L-Tyrosine [cytosol]
   Genes: SLC16A10
   Evidence: PMID 11827462

1071. Y+Lat2 Utilized Transport
   Sodium [extracellular space] + L-Serine [extracellular space] + L-Tyrosine [cytosol] → Sodium [cytosol] + L-Serine [cytosol] + L-Tyrosine [extracellular space]
   Genes: SLC7A6
   Evidence: PMID 14770309, 14770310

1072. Y+Lat2 Utilized Transport
   Sodium [extracellular space] + L-Serine [cytosol] + L-Tyrosine [extracellular space] → Sodium [cytosol] + L-Serine [extracellular space] + L-Tyrosine [cytosol]
   Genes: SLC7A6
   Evidence: PMID 14770309, 14770310

1073. Y+Lat2 Utilized Transport
   Sodium [extracellular space] + L-Serine [extracellular space] + L-Valine [cytosol] → Sodium [cytosol] + L-Serine [cytosol] + L-Valine [extracellular space]
   Genes: SLC7A6
   Evidence: PMID 14770309, 14770310

1074. Y+Lat2 Utilized Transport
   Sodium [extracellular space] + L-Serine [cytosol] + L-Valine [extracellular space] → Sodium [cytosol] + L-Serine [extracellular space] + L-Valine [cytosol]
   Genes: SLC7A6
   Evidence: PMID 14770309, 14770310

1075. Major Facilitator (Mfs) Tcdb:2.A.18.8.1
   H+ [extracellular space] + L-Serine [extracellular space] → H+ [cytosol] + L-Serine [cytosol]
   Genes: SLC36A1
   Evidence: PMID 12748860

1076. Major Facilitator (Mfs) Tcdb:2.A.1.44.1
   L-Serine [extracellular space] ⇌ L-Serine [cytosol]
   Genes: SLC43A1
   Evidence: PMID 10049700, 10574970, 11389679, 11557028, 11564694, 12824232, 12930836, 14574404, 16288981, 911815

1077. Transport of L-Serine by Atb0
   2 Sodium [extracellular space] + L-Serine [extracellular space] + Chloride [extracellular space] → 2 Sodium [cytosol] + L-Serine [cytosol] + Chloride [cytosol]
   Genes: SLC6A14
   Evidence: PMID 18195088
   Note: ATB0 is both sodium and chloride coupled, with reaction stoichiometry 2Na+:1cl:1amino acid. The transporter is localted in the intestine, has a broad substrate specificity (both neutral and cationic amino acids), but is not involved in the transport of aspartate, glutamate and proline (PMID:18195088).

1078. Serine Transport by B0At3
   Sodium [extracellular space] + L-Serine [extracellular space] + Chloride [extracellular space] → Sodium [cytosol] + L-Serine [cytosol] + Chloride [cytosol]
   Genes: SLC6A18 and CLTRN

1079. Y+Lat2 Utilized Transport
   Sodium [extracellular space] + L-Tryptophan [extracellular space] + L-Valine [cytosol] → Sodium [cytosol] + L-Tryptophan [cytosol] + L-Valine [extracellular space]
   Genes: SLC7A6
   Evidence: PMID 14770309, 14770310

1080. Transport of 3-Hydroxy-L-Kynurenine
   L-Tryptophan [cytosol] + 3-Hydroxy-L-Kynurenine [extracellular space] ⇌ 3-Hydroxy-L-Kynurenine [cytosol] + L-Tryptophan [extracellular space]
   Genes: SLC7A5

1081. Transport of L-Tryptophan by Atb0 Transporter
   2 Sodium [extracellular space] + Chloride [extracellular space] + L-Tryptophan [extracellular space] → 2 Sodium [cytosol] + Chloride [cytosol] + L-Tryptophan [cytosol]
   Genes: SLC6A14
   Evidence: PMID 18195088
   Note: ATB0 is both sodium and chloride coupled, with reaction stoichiometry 2Na+:1cl:1amino acid. The transporter is localted in the intestine, has a broad substrate specificity (both neutral and cationic amino acids), but is not involved in the transport of aspartate, glutamate and proline (PMID:18195088).

1082. L-Tryptophan Transport
   L-Tryptophan [extracellular space] ⇌ L-Tryptophan [cytosol]
   Genes: SLC36A4 or SLC16A10
   Evidence: PMID 11827462

1083. Tyrptophan Transport by B0At3
   Sodium [extracellular space] + Chloride [extracellular space] + L-Tryptophan [extracellular space] → Sodium [cytosol] + Chloride [cytosol] + L-Tryptophan [cytosol]
   Genes: SLC6A18 and CLTRN

1084. Y+Lat2 Utilized Transport
   Sodium [extracellular space] + L-Tyrosine [cytosol] + L-Valine [extracellular space] → Sodium [cytosol] + L-Tyrosine [extracellular space] + L-Valine [cytosol]
   Genes: SLC7A6
   Evidence: PMID 14770309, 14770310

1085. L-Tyrosine Transport in via Sodium Symport
   Sodium [extracellular space] + L-Tyrosine [extracellular space] → Sodium [cytosol] + L-Tyrosine [cytosol]
   Genes: SLC6A14 or (SLC6A19 and CLTRN) or (SLC6A19 and ACE2)
   Evidence: PMID 11133652, 12719981

1086. Y+Lat2 Utilized Transport
   Sodium [extracellular space] + L-Tyrosine [extracellular space] + L-Valine [cytosol] → Sodium [cytosol] + L-Tyrosine [cytosol] + L-Valine [extracellular space]
   Genes: SLC7A6
   Evidence: PMID 14770309, 14770310

1087. Transport of L-Valine by Atb0 Transporter
   2 Sodium [extracellular space] + Chloride [extracellular space] + L-Valine [extracellular space] → 2 Sodium [cytosol] + Chloride [cytosol] + L-Valine [cytosol]
   Genes: SLC6A14
   Evidence: PMID 18195088
   Note: ATB0 is both sodium and chloride coupled, with reaction stoichiometry 2Na+:1cl:1amino acid. The transporter is localted in the intestine, has a broad substrate specificity (both neutral and cationic amino acids), but is not involved in the transport of aspartate, glutamate and proline (PMID:18195088).

1088. Valine Transport by B0At3
   Sodium [extracellular space] + Chloride [extracellular space] + L-Valine [extracellular space] → Sodium [cytosol] + Chloride [cytosol] + L-Valine [cytosol]
   Genes: SLC6A18 and CLTRN

1089. Transport of L-Tyrosine by Atb0 Transporter
   2 Sodium [extracellular space] + Chloride [extracellular space] + L-Tyrosine [extracellular space] → 2 Sodium [cytosol] + Chloride [cytosol] + L-Tyrosine [cytosol]
   Genes: SLC6A14
   Evidence: PMID 18195088
   Note: ATB0 is both sodium and chloride coupled, with reaction stoichiometry 2Na+:1cl:1amino acid. The transporter is localted in the intestine, has a broad substrate specificity (both neutral and cationic amino acids), but is not involved in the transport of aspartate, glutamate and proline (PMID:18195088).

1090. Tyrosine Transport by B0At3
   Sodium [extracellular space] + Chloride [extracellular space] + L-Tyrosine [extracellular space] → Sodium [cytosol] + Chloride [cytosol] + L-Tyrosine [cytosol]
   Genes: SLC6A18 and CLTRN

1091. Transport of L-Lysine by Atb0 Transporter
   2 Sodium [extracellular space] + L-Lysine [extracellular space] + Chloride [extracellular space] → 2 Sodium [cytosol] + L-Lysine [cytosol] + Chloride [cytosol]
   Genes: SLC6A14
   Evidence: PMID 18195088
   Note: ATB0 is both sodium and chloride coupled, with reaction stoichiometry 2Na+:1cl:1amino acid. The transporter is localted in the intestine, has a broad substrate specificity (both neutral and cationic amino acids), but is not involved in the transport of aspartate, glutamate and proline (PMID:18195088).

1092. Transport of L-Phenylalanine by Atb0 Transporter
   2 Sodium [extracellular space] + Chloride [extracellular space] + L-Phenylalanine [extracellular space] → 2 Sodium [cytosol] + Chloride [cytosol] + L-Phenylalanine [cytosol]
   Genes: SLC6A14
   Evidence: PMID 18195088
   Note: ATB0 is both sodium and chloride coupled, with reaction stoichiometry 2Na+:1cl:1amino acid. The transporter is localted in the intestine, has a broad substrate specificity (both neutral and cationic amino acids), but is not involved in the transport of aspartate, glutamate and proline (PMID:18195088).

1093. Transport of Methyl-Histidine by System L Transport (Lat2)
   L-Phenylalanine [cytosol] + 3-Methylhistidine [extracellular space] ⇌ L-Phenylalanine [extracellular space] + 3-Methylhistidine [cytosol]
   Evidence: PMID 2506342
   Note: If these effects were truly competitive then 3-methylhistidine may be transferred across cell membranes by carrier(s) responsible for glutamine, asparagine and histidine transfer (system N) and/or systems L and ASC. If transport is via the glutamine carrier then the interference by leucine (a system L substrate) and cysteine (a typical ASC substrate) could be non-competitive as occurs in the case of the uptake of glutamine itself (Hundal et al. 1987).

1094. Transport of Methyl-Histidine by System N Transport
   Sodium [cytosol] + 3-Methylhistidine [cytosol] ⇌ Sodium [extracellular space] + 3-Methylhistidine [extracellular space]
   Evidence: PMID 2506342
   Note: If these effects were truly competitive then 3-methylhistidine may be transferred across cell membranes by carrier(s) responsible for glutamine, asparagine and histidine transfer (system N) and/or systems L and ASC. If transport is via the glutamine carrier then the interference by leucine (a system L substrate) and cysteine (a typical ASC substrate) could be non-competitive as occurs in the case of the uptake of glutamine itself (Hundal et al. 1987).

1095. Transport of Methyl-Histidine by System L Transport (Lat1)
   L-Leucine [cytosol] + 3-Methylhistidine [extracellular space] ⇌ L-Leucine [extracellular space] + 3-Methylhistidine [cytosol]
   Evidence: PMID 2506342
   Note: If these effects were truly competitive then 3-methylhistidine may be transferred across cell membranes by carrier(s) responsible for glutamine, asparagine and histidine transfer (system N) and/or systems L and ASC. If transport is via the glutamine carrier then the interference by leucine (a system L substrate) and cysteine (a typical ASC substrate) could be non-competitive as occurs in the case of the uptake of glutamine itself (Hundal et al. 1987).

1096. Leucine Transport by B0At3
   Sodium [extracellular space] + Chloride [extracellular space] + L-Leucine [extracellular space] → Sodium [cytosol] + Chloride [cytosol] + L-Leucine [cytosol]
   Genes: SLC6A18 and CLTRN

1097. Hydrolysis of Leucylleucine, EC 3.4.13
   H2O + Leucylleucine ⇌ 2 L-Leucine  (cytosol)
   Genes: LAP3
   Evidence: PMID 1908238, 1931152
   Note: both pig(E.C. 3.4.11.5) and human (3.4.11.1) amino peptidase have similar amino acid sequence and catalytic properties (PMID: 1908238)

1098. Antiport of L-Ornithine and L-Leucine by B0, +At Transporter
   L-Leucine [cytosol] + Ornithine [extracellular space] → Ornithine [cytosol] + L-Leucine [extracellular space]
   Genes: SLC7A9 and SLC3A1
   Evidence: PMID 10958334, 19184091, 18195088, 11546643
   Note: sodium independant antiport transport system, exchanges di-basic amino acids into the cells and neutral amino acids out of the cell. Located on the apical surfaces of transporting epithelia. Cellular localization being small intestine, kidney (proximal tubule), lung, placenta, brain and thymus. Requires the heterodimerization with rBAT glycoprotein. (PMID: 10958334).

1099. Transport of 3-O-Methyldopa
   L-Leucine [cytosol] + 3-O-Methyldopa [extracellular space] ⇌ L-Leucine [extracellular space] + 3-O-Methyldopa [cytosol]
   Evidence: PMID 2095572
   Note: These results indicated that the transcellular transport of L-alpha-methyldopa (L-alpha-MD) through the polarized Caco-2 cell monolayer was carrier mediated via the large neutral amino acid (LNAA) carrier. The similarities in the characteristics of L-alpha-MD transport exhibited by the Caco-2 model system and other intestinal models in vitro further substantiate the usefulness of this cell culture model for studying the intestinal transport of nutrients and drugs.

1100. Phenylalanine Transport by B0At3
   Sodium [extracellular space] + Chloride [extracellular space] + L-Phenylalanine [extracellular space] → Sodium [cytosol] + Chloride [cytosol] + L-Phenylalanine [cytosol]
   Genes: SLC6A18 and CLTRN

1101. Proline Transport (Sodium Symport) (2:1)
   2 Sodium [extracellular space] + L-Proline [extracellular space] ⇌ 2 Sodium [cytosol] + L-Proline [cytosol]
   Genes: SLC6A7
   Evidence: PMID 12719981

1102. Aspartate Intake by System Asct-1 Transporter
   Sodium [extracellular space] + L-Aspartate [extracellular space] + L-Proline [cytosol] → Sodium [cytosol] + L-Aspartate [cytosol] + L-Proline [extracellular space]
   Genes: SLC1A4
   Evidence: PMID 14502423, 11824937
   Note: ASCT-1 transport system operates at the basolateral surface, acts as an amino acid exchanger. Preferred substrates are small neutral amino acids, however shown to have transport proline and hydroxy-proline. At acidic ph also transports aspartate and glutamate. the ASCT-1 operates in a similar mechanism as ASCT-2.

1103. Diffusion of Aspartate into Blood
   L-Aspartate [cytosol] → L-Aspartate [extracellular space]

1104. L-Aspartate Transport via Na, H Symport And K Antiport
   H+ [extracellular space] + 3 Sodium [extracellular space] + Potassium [cytosol] + L-Aspartate [extracellular space] → H+ [cytosol] + 3 Sodium [cytosol] + L-Aspartate [cytosol] + Potassium [extracellular space]
   Genes: SLC1A6 or SLC1A1 or SLC1A3 or SLC1A2 or SLC1A7
   Evidence: PMID 14530974
   Note: SAB  see Kanai and Hediger 2003

1105. H+/K+ Gastric/Non-Gastric P-ATPase And ABC ATPase, EC 3.6.3.10
   H2O [cytosol] + ATP [cytosol] + Potassium [extracellular space] → ADP [cytosol] + Orthophosphate [cytosol] + H+ [extracellular space] + Potassium [cytosol]
   Genes: ATP4A and ATP4B
   Evidence: PMID 2160952, 7900835
   Note: TV, RS (5/16/2005) This reaction are catalyzed by two classes of ATPase pumps (P-and ABC types)

1106. D-Aspartate Transport via Na, H Symport And K Antiport
   H+ [extracellular space] + 3 Sodium [extracellular space] + D-Aspartate [extracellular space] + Potassium [cytosol] → H+ [cytosol] + 3 Sodium [cytosol] + D-Aspartate [cytosol] + Potassium [extracellular space]
   Genes: SLC1A6 or SLC1A1 or SLC1A3 or SLC1A2 or SLC1A7
   Evidence: PMID 14530974
   Note: SAB  see Kanai and Hediger 2003

1107. D-Aspartate Transport, Extracellular
   D-Aspartate [cytosol] ⇌ D-Aspartate [extracellular space]
   Note: D-aspartate may exit by diffusion or require specific transporters.

1108. Na+/K+ Exchanging ATPase, EC 3.6.3.9
   H2O [cytosol] + ATP [cytosol] + Sodium [cytosol] + Potassium [extracellular space] → H+ [cytosol] + ADP [cytosol] + Orthophosphate [cytosol] + Sodium [extracellular space] + Potassium [cytosol]
   Genes: (ATP1B1 and ATP1A3) or (ATP1A2 and ATP1B4) or (ATP1B3 and ATP1A1) or (ATP1B1 and ATP1A4) or (ATP1B2 and ATP1A3) or (ATP1B2 and ATP1A1) or (ATP1B2 and ATP1A2) or (ATP1B1 and ATP1A1) or (ATP1B4 and ATP1A1) or (ATP1A4 and ATP1B4) or (ATP1B1 and ATP1A2)
   Evidence: PMID 10456317, 8833915, 9159180
   Note: AMF TDV (8/25/2005, stoichiometry changed)

1109. Glutamate Transport via Na, H Symport And K Antiport
   H+ [extracellular space] + 3 Sodium [extracellular space] + Potassium [cytosol] + L-Glutamate [extracellular space] → H+ [cytosol] + 3 Sodium [cytosol] + L-Glutamate [cytosol] + Potassium [extracellular space]
   Genes: SLC1A6 or SLC1A1 or SLC1A3 or SLC1A2 or SLC1A7
   Evidence: PMID 14530974
   Note: SAB  see Kanai and Hediger 2003